EMBL GEMs Peptostreptococcus stomatis DSM 17678: Exchange and demand reactions
Organism: Peptostreptococcus stomatis DSM 17678
108 reactions.

Boundary reactions, extracellular space, both ways: D-Glucose; H2O; Meso-2,6-Diaminoheptanedioate; H+; L-Leucine; 3-Oxoadipate; L-alanine-D-glutamate-meso-2,6-diaminoheptanedioate; L-Alanine; Chloride; L-alanine-D-glutamate-meso-2,6-diaminoheptanedioate-D-alanine; Dextrin; L-Arabinose; Acetaldehyde; Acetate; Choline; Phosphate; Riboflavin; Ammonium; Adenine; L-Malate; D-Alanyl-D-alanine; D-Alanine; Glycine; L-Serine; L-Threonine; L-Arginine; N-Acetyl-D-glucosamine(anhydrous)N-Acetylmuramic acid; D Arabinose; Fe3+; L-Lysine; Ornithine; L-Aspartate; Potassium; L-Proline; Butyrate (n-C4:0); Benzoate; Calcium; 1,5-Diaminopentane; Citrate; L-Citrulline; Magnesium; Mn2+; Co2+; Zinc; CMP; CO2; Coenzyme A; Cu2+; O2; L-Glutamate; Deoxyguanosine; D-Serine; Ethanolamine; Fe2+; Folate; D-Fructose; Galactitol; Reduced glutathione; D-Glucuronate; Glycine betaine; Glycolate; Glycogen; Guanine; Hydrogen sulfide; L-Histidine; Hypoxanthine; Taurine; Indole 3 acetaldehyde; L-Isoleucine; L-alanine-L-glutamate; L-Lactate; Maltopentaose; D-Mannose 6-phosphate; Two linked disacharide pentapeptide murein units (uncrosslinked, middle of chain); Two disacharide linked murein units, pentapeptide crosslinked tetrapeptide (A2pm->D-ala) (middle of chain); Two disacharide linked murein units, pentapeptide corsslinked tripeptide (A2pm->A2pm) (middle of chain); Three linked disacharide pentapeptide murein units (uncrosslinked, middle of chain); Three disacharide linked murein units (pentapeptide crosslinked tetrapeptide (A2pm->D-ala) tetrapeptide corsslinked tetrapeptide (A2pm->D-ala)) (middle of chain); Two disacharide linked murein units, tetrapeptide corsslinked tetrapeptide (A2pm->D-ala) (middle of chain); Three disacharide linked murein units (tetrapeptide crosslinked tetrapeptide (A2pm->D-ala) & tetrapeptide corsslinked tetrapeptide (A2pm->D-ala)) (middle of chain); Two linked disacharide pentapeptide and tetrapeptide murein units (uncrosslinked, middle of chain); Two linked disacharide tetrapeptide murein units (uncrosslinked, middle of chain); Two linked disacharide tetrapeptide and tripeptide murein units (uncrosslinked, middle of chain); Two linked disacharide pentapeptide and tripeptide murein units (uncrosslinked, middle of chain); L-Methionine; L Methionine S oxide; Undecaprenyl-diphospho-N-acetylmuramoyl-(N-acetylglucosamine)-L-ala-D-glu-meso-2,6-diaminopimeloyl-D-ala-D-ala; Undecaprenyl diphosphate; Nitrite; Undecaprenyl diphosphate galactose-rhamnose-mannose-abequose-acetyl; Phthiocerol dimycocerosate A (Mtb); Putrescine; Pyridoxine; L-Tryptophan; L-Valine; Ribitol; D-Ribose; Shikimate; Sulfur; Sucrose; Thymidine; Thymine; Undecaprenyl phosphate; Xanthine.

Boundary reactions, cytosol, leaves the system: 2-Octaprenyl-6-hydroxyphenol; 4-Hydroxy-benzyl alcohol; 5'-deoxyribose; Siroheme.